RNA polymerase - Campylobacter jejuni subsp. jejuni 81116
KEGG pathway cju03020
Organism: Campylobacter jejuni subsp. jejuni 81116 (Prokaryotes > Bacteria > Campylobacterota > Campylobacter)
The steps and any description are KEGG's general ones. This genome's genes are matched to them by orthology.
Class: Genetic Information Processing > Transcription

## Genes
- rpoB (C8J_0451): DNA-directed RNA polymerase, beta subunit [K03043; EC 2.7.7.6]
- rpoC (C8J_0452): DNA-directed RNA polymerase, beta' subunit [K03046; EC 2.7.7.6]
- rpoA (C8J_1497): DNA-directed RNA polymerase, alpha subunit [K03040; EC 2.7.7.6]
- rpoZ (C8J_1217): DNA-directed RNA polymerase subunit omega [K03060; EC 2.7.7.6]
